ecModel (SysBioChalmers/EnzymeConstrained_humanModels): Formation and hydrolysis of cholesterol esters (part 1 of 2)
Organism: Homo sapiens
244 reactions and 3 genes.

1. HMR_3537
   cholesterol-ester pool → 0.0001 cholesterol-ester-10,13,16,19-docosa + 0.0001 cholesterol-ester-10,13,16-docosa + 0.0001 cholesterol-ester-10-hepta + 0.0001 cholesterol-ester-11,14,17-eico + 0.0001 cholesterol-ester-11,14-eicosa + 0.0001 cholesterol-ester-11-docose + 0.0001 cholesterol-ester-11-eico + 0.0001 cholesterol-ester-12,15,18,21-tetracosa + 0.0001 cholesterol-ester-13,16,19-doco + 0.0001 cholesterol-ester-13,16-docosa + 0.0001 cholesterol-ester-13-docose + 0.0001 cholesterol-ester-13-eicose + 0.0001 cholesterol-ester-13-octade + 0.0001 cholesterol-ester-15-tetra + 0.0041 cholesterol-ester-4,7,10,13,16,19-doco + 0.0001 cholesterol-ester-4,7,10,13,16-docosa + 0.0071 cholesterol-ester-5,8,11,14,17-eico + 0.0001 cholesterol-ester-5,8,11-eico + 0.0001 cholesterol-ester-5-tetra + 0.0001 cholesterol-ester-6,9,12,15,18,21-tetra + 0.0001 cholesterol-ester-6,9,12,15,18-tetraco + 0.0001 cholesterol-ester-6,9,12,15-octa + 0.0001 cholesterol-ester-6,9-octa + 0.0001 cholesterol-ester-7,10,13,16,19-docosa + 0.0001 cholesterol-ester-7,10,13,16-docosa + 0.0406 cholesterol-ester-7-hexa + 0.0001 cholesterol-ester-7-octade + 0.0001 cholesterol-ester-7-tetrade + 0.0001 cholesterol-ester-8,11,14,17-eico + 0.0001 cholesterol-ester-8,11-eico + 0.0001 cholesterol-ester-9,12,15,18,21-tetra + 0.0001 cholesterol-ester-9,12,15,18-tetraco + 0.0001 cholesterol-ester-9-eicose + 0.0001 cholesterol-ester-9-heptade + 0.0001 cholesterol-ester-9-octa + 0.0001 cholesterol-ester-9-tetrade + 0.0518 cholesterol-ester-arach + 0.0001 cholesterol-ester-cis-vac + 0.005 cholesterol-ester-dihomo-gamma + 0.0001 cholesterol-ester-docosa + 0.0001 cholesterol-ester-eico + 0.0001 cholesterol-ester-gamma-lin + 0.0001 cholesterol-ester-heneico + 0.0001 cholesterol-ester-hepta + 0.0001 cholesterol-ester-hexacosa + 0.0001 cholesterol-ester-hexecose + 0.0001 cholesterol-ester-laur + 0.5254 cholesterol-ester-lin + 0.0061 cholesterol-ester-linolen + 0.0081 cholesterol-ester-myrist + 0.0001 cholesterol-ester-nanode + 0.1958 cholesterol-ester-ol + 0.138 cholesterol-ester-palm + 0.0001 cholesterol-ester-palmn + 0.0001 cholesterol-ester-penta + 0.0132 cholesterol-ester-stea + 0.0001 cholesterol-ester-tetraco + 0.0001 cholesterol-ester-trico + 0.0001 cholesterol-ester-tridec  (lysosome)

2. (No1)
   cholesterol-ester-4,7,10,13,16,19-doco [lysosome] + H2O [lysosome] + 6.7022e-07 prot_P38571 [extracellular] → cholesterol [lysosome] + DHA [lysosome] + H+ [lysosome]
   Genes: LIPA

3. (No1)
   cholesterol-ester-5,8,11,14,17-eico [lysosome] + H2O [lysosome] + 6.7022e-07 prot_P38571 [extracellular] → cholesterol [lysosome] + EPA [lysosome] + H+ [lysosome]
   Genes: LIPA

4. (No1)
   cholesterol-ester-7-hexa [lysosome] + H2O [lysosome] + 6.7022e-07 prot_P38571 [extracellular] → 7-palmitoleic acid [lysosome] + cholesterol [lysosome] + H+ [lysosome]
   Genes: LIPA

5. (No1)
   cholesterol-ester-arach [lysosome] + H2O [lysosome] + 6.7022e-07 prot_P38571 [extracellular] → arachidonate [lysosome] + cholesterol [lysosome] + H+ [lysosome]
   Genes: LIPA

6. (No1)
   cholesterol-ester-dihomo-gamma [lysosome] + H2O [lysosome] + 6.7022e-07 prot_P38571 [extracellular] → cholesterol [lysosome] + dihomo-gamma-linolenate [lysosome] + H+ [lysosome]
   Genes: LIPA

7. (No1)
   cholesterol-ester-lin [lysosome] + H2O [lysosome] + 6.7022e-07 prot_P38571 [extracellular] → cholesterol [lysosome] + H+ [lysosome] + linoleate [lysosome]
   Genes: LIPA

8. (No1)
   cholesterol-ester-linolen [lysosome] + H2O [lysosome] + 6.7022e-07 prot_P38571 [extracellular] → cholesterol [lysosome] + H+ [lysosome] + linolenate [lysosome]
   Genes: LIPA

9. (No1)
   cholesterol-ester-myrist [lysosome] + H2O [lysosome] + 6.7022e-07 prot_P38571 [extracellular] → cholesterol [lysosome] + H+ [lysosome] + myristic acid [lysosome]
   Genes: LIPA

10. (No1)
   cholesterol-ester-ol [lysosome] + H2O [lysosome] + 6.7022e-07 prot_P38571 [extracellular] → cholesterol [lysosome] + H+ [lysosome] + oleate [lysosome]
   Genes: LIPA

11. (No1)
   cholesterol-ester-palm [lysosome] + H2O [lysosome] + 6.7022e-07 prot_P38571 [extracellular] → cholesterol [lysosome] + H+ [lysosome] + palmitate [lysosome]
   Genes: LIPA

12. (No1)
   cholesterol-ester-stea [lysosome] + H2O [lysosome] + 6.7022e-07 prot_P38571 [extracellular] → cholesterol [lysosome] + H+ [lysosome] + stearate [lysosome]
   Genes: LIPA

13. (arm)
   cholesterol + lauroyl-CoA → pmet_HMR_3625  (endoplasmic reticulum)
   Genes: SOAT1 or SOAT2

14. (No1)
   pmet_HMR_3625 [endoplasmic reticulum] + 2.69e-08 prot_P35610 [extracellular] → cholesterol-ester-laur [endoplasmic reticulum] + CoA [endoplasmic reticulum]
   Genes: SOAT1

15. (No1)
   cholesterol-ester-laur [endoplasmic reticulum] + H2O [endoplasmic reticulum] + 6.7022e-07 prot_P38571 [extracellular] → cholesterol [endoplasmic reticulum] + H+ [endoplasmic reticulum] + lauric acid [endoplasmic reticulum]
   Genes: LIPA

16. (arm)
   cholesterol + tridecanoyl-CoA → pmet_HMR_3626  (endoplasmic reticulum)
   Genes: SOAT1 or SOAT2

17. (No1)
   2.69e-08 prot_P35610 [extracellular] + pmet_HMR_3626 [endoplasmic reticulum] → cholesterol-ester-tridec [endoplasmic reticulum] + CoA [endoplasmic reticulum]
   Genes: SOAT1

18. (No1)
   cholesterol-ester-tridec [endoplasmic reticulum] + H2O [endoplasmic reticulum] + 6.7022e-07 prot_P38571 [extracellular] → cholesterol [endoplasmic reticulum] + H+ [endoplasmic reticulum] + tridecylic acid [endoplasmic reticulum]
   Genes: LIPA

19. (arm)
   cholesterol + myristoyl-CoA → pmet_HMR_3627  (endoplasmic reticulum)
   Genes: SOAT1 or SOAT2

20. (No1)
   2.69e-08 prot_P35610 [extracellular] + pmet_HMR_3627 [endoplasmic reticulum] → cholesterol-ester-myrist [endoplasmic reticulum] + CoA [endoplasmic reticulum]
   Genes: SOAT1

21. (No1)
   cholesterol-ester-myrist [endoplasmic reticulum] + H2O [endoplasmic reticulum] + 6.7022e-07 prot_P38571 [extracellular] → cholesterol [endoplasmic reticulum] + H+ [endoplasmic reticulum] + myristic acid [endoplasmic reticulum]
   Genes: LIPA

22. (arm)
   (9E)-tetradecenoyl-CoA + cholesterol → pmet_HMR_3628  (endoplasmic reticulum)
   Genes: SOAT1 or SOAT2

23. (No1)
   2.69e-08 prot_P35610 [extracellular] + pmet_HMR_3628 [endoplasmic reticulum] → cholesterol-ester-9-tetrade [endoplasmic reticulum] + CoA [endoplasmic reticulum]
   Genes: SOAT1

24. (No1)
   cholesterol-ester-9-tetrade [endoplasmic reticulum] + H2O [endoplasmic reticulum] + 6.7022e-07 prot_P38571 [extracellular] → (9E)-tetradecenoic acid [endoplasmic reticulum] + cholesterol [endoplasmic reticulum] + H+ [endoplasmic reticulum]
   Genes: LIPA

25. (arm)
   (7Z)-tetradecenoyl-CoA + cholesterol → pmet_HMR_3629  (endoplasmic reticulum)
   Genes: SOAT1 or SOAT2

26. (No1)
   2.69e-08 prot_P35610 [extracellular] + pmet_HMR_3629 [endoplasmic reticulum] → cholesterol-ester-7-tetrade [endoplasmic reticulum] + CoA [endoplasmic reticulum]
   Genes: SOAT1

27. (No1)
   cholesterol-ester-7-tetrade [endoplasmic reticulum] + H2O [endoplasmic reticulum] + 6.7022e-07 prot_P38571 [extracellular] → (7Z)-tetradecenoic acid [endoplasmic reticulum] + cholesterol [endoplasmic reticulum] + H+ [endoplasmic reticulum]
   Genes: LIPA

28. (arm)
   5-tetradecenoyl-CoA + cholesterol → pmet_HMR_3630  (endoplasmic reticulum)
   Genes: SOAT1 or SOAT2

29. (No1)
   2.69e-08 prot_P35610 [extracellular] + pmet_HMR_3630 [endoplasmic reticulum] → cholesterol-ester-5-tetra [endoplasmic reticulum] + CoA [endoplasmic reticulum]
   Genes: SOAT1

30. (No1)
   cholesterol-ester-5-tetra [endoplasmic reticulum] + H2O [endoplasmic reticulum] + 6.7022e-07 prot_P38571 [extracellular] → cholesterol [endoplasmic reticulum] + H+ [endoplasmic reticulum] + physeteric acid [endoplasmic reticulum]
   Genes: LIPA

31. (arm)
   cholesterol + pentadecanoyl-CoA → pmet_HMR_3631  (endoplasmic reticulum)
   Genes: SOAT1 or SOAT2

32. (No1)
   2.69e-08 prot_P35610 [extracellular] + pmet_HMR_3631 [endoplasmic reticulum] → cholesterol-ester-penta [endoplasmic reticulum] + CoA [endoplasmic reticulum]
   Genes: SOAT1

33. (No1)
   cholesterol-ester-penta [endoplasmic reticulum] + H2O [endoplasmic reticulum] + 6.7022e-07 prot_P38571 [extracellular] → cholesterol [endoplasmic reticulum] + H+ [endoplasmic reticulum] + pentadecylic acid [endoplasmic reticulum]
   Genes: LIPA

34. (arm)
   cholesterol + palmitoyl-CoA → pmet_HMR_3632  (endoplasmic reticulum)
   Genes: SOAT1 or SOAT2

35. (No1)
   2.69e-08 prot_P35610 [extracellular] + pmet_HMR_3632 [endoplasmic reticulum] → cholesterol-ester-palm [endoplasmic reticulum] + CoA [endoplasmic reticulum]
   Genes: SOAT1

36. (No1)
   cholesterol-ester-palm [endoplasmic reticulum] + H2O [endoplasmic reticulum] + 6.7022e-07 prot_P38571 [extracellular] → cholesterol [endoplasmic reticulum] + H+ [endoplasmic reticulum] + palmitate [endoplasmic reticulum]
   Genes: LIPA

37. (arm)
   7-hexadecenoyl-CoA + cholesterol → pmet_HMR_3633  (endoplasmic reticulum)
   Genes: SOAT1 or SOAT2

38. (No1)
   2.69e-08 prot_P35610 [extracellular] + pmet_HMR_3633 [endoplasmic reticulum] → cholesterol-ester-7-hexa [endoplasmic reticulum] + CoA [endoplasmic reticulum]
   Genes: SOAT1

39. (No1)
   cholesterol-ester-7-hexa [endoplasmic reticulum] + H2O [endoplasmic reticulum] + 6.7022e-07 prot_P38571 [extracellular] → 7-palmitoleic acid [endoplasmic reticulum] + cholesterol [endoplasmic reticulum] + H+ [endoplasmic reticulum]
   Genes: LIPA

40. (arm)
   cholesterol + palmitoleoyl-CoA → pmet_HMR_3634  (endoplasmic reticulum)
   Genes: SOAT1 or SOAT2

41. (No1)
   2.69e-08 prot_P35610 [extracellular] + pmet_HMR_3634 [endoplasmic reticulum] → cholesterol-ester-palmn [endoplasmic reticulum] + CoA [endoplasmic reticulum]
   Genes: SOAT1

42. (No1)
   cholesterol-ester-palmn [endoplasmic reticulum] + H2O [endoplasmic reticulum] + 6.7022e-07 prot_P38571 [extracellular] → cholesterol [endoplasmic reticulum] + palmitolate [endoplasmic reticulum]
   Genes: LIPA

43. (arm)
   cholesterol + heptadecanoyl-CoA → pmet_HMR_3635  (endoplasmic reticulum)
   Genes: SOAT1 or SOAT2

44. (No1)
   2.69e-08 prot_P35610 [extracellular] + pmet_HMR_3635 [endoplasmic reticulum] → cholesterol-ester-hepta [endoplasmic reticulum] + CoA [endoplasmic reticulum]
   Genes: SOAT1

45. (No1)
   cholesterol-ester-hepta [endoplasmic reticulum] + H2O [endoplasmic reticulum] + 6.7022e-07 prot_P38571 [extracellular] → cholesterol [endoplasmic reticulum] + H+ [endoplasmic reticulum] + margaric acid [endoplasmic reticulum]
   Genes: LIPA

46. (arm)
   (10Z)-heptadecenoyl-CoA + cholesterol → pmet_HMR_3636  (endoplasmic reticulum)
   Genes: SOAT1 or SOAT2

47. (No1)
   2.69e-08 prot_P35610 [extracellular] + pmet_HMR_3636 [endoplasmic reticulum] → cholesterol-ester-10-hepta [endoplasmic reticulum] + CoA [endoplasmic reticulum]
   Genes: SOAT1

48. (No1)
   cholesterol-ester-10-hepta [endoplasmic reticulum] + H2O [endoplasmic reticulum] + 6.7022e-07 prot_P38571 [extracellular] → (10Z)-heptadecenoic acid [endoplasmic reticulum] + cholesterol [endoplasmic reticulum] + H+ [endoplasmic reticulum]
   Genes: LIPA

49. (arm)
   9-heptadecenoyl-CoA + cholesterol → pmet_HMR_3637  (endoplasmic reticulum)
   Genes: SOAT1 or SOAT2

50. (No1)
   2.69e-08 prot_P35610 [extracellular] + pmet_HMR_3637 [endoplasmic reticulum] → cholesterol-ester-9-heptade [endoplasmic reticulum] + CoA [endoplasmic reticulum]
   Genes: SOAT1

51. (No1)
   cholesterol-ester-9-heptade [endoplasmic reticulum] + H2O [endoplasmic reticulum] + 6.7022e-07 prot_P38571 [extracellular] → 9-heptadecylenic acid [endoplasmic reticulum] + cholesterol [endoplasmic reticulum] + H+ [endoplasmic reticulum]
   Genes: LIPA

52. (arm)
   cholesterol + stearoyl-CoA → pmet_HMR_3638  (endoplasmic reticulum)
   Genes: SOAT1 or SOAT2

53. (No1)
   2.69e-08 prot_P35610 [extracellular] + pmet_HMR_3638 [endoplasmic reticulum] → cholesterol-ester-stea [endoplasmic reticulum] + CoA [endoplasmic reticulum]
   Genes: SOAT1

54. (No1)
   cholesterol-ester-stea [endoplasmic reticulum] + H2O [endoplasmic reticulum] + 6.7022e-07 prot_P38571 [extracellular] → cholesterol [endoplasmic reticulum] + H+ [endoplasmic reticulum] + stearate [endoplasmic reticulum]
   Genes: LIPA

55. (arm)
   (13Z)-octadecenoyl-CoA + cholesterol → pmet_HMR_3639  (endoplasmic reticulum)
   Genes: SOAT1 or SOAT2

56. (No1)
   2.69e-08 prot_P35610 [extracellular] + pmet_HMR_3639 [endoplasmic reticulum] → cholesterol-ester-13-octade [endoplasmic reticulum] + CoA [endoplasmic reticulum]
   Genes: SOAT1

57. (No1)
   cholesterol-ester-13-octade [endoplasmic reticulum] + H2O [endoplasmic reticulum] + 6.7022e-07 prot_P38571 [extracellular] → (13Z)-octadecenoic acid [endoplasmic reticulum] + cholesterol [endoplasmic reticulum] + H+ [endoplasmic reticulum]
   Genes: LIPA

58. (arm)
   cholesterol + cis-vaccenoyl-CoA → pmet_HMR_3640  (endoplasmic reticulum)
   Genes: SOAT1 or SOAT2

59. (No1)
   2.69e-08 prot_P35610 [extracellular] + pmet_HMR_3640 [endoplasmic reticulum] → cholesterol-ester-cis-vac [endoplasmic reticulum] + CoA [endoplasmic reticulum]
   Genes: SOAT1

60. (No1)
   cholesterol-ester-cis-vac [endoplasmic reticulum] + H2O [endoplasmic reticulum] + 6.7022e-07 prot_P38571 [extracellular] → cholesterol [endoplasmic reticulum] + cis-vaccenic acid [endoplasmic reticulum] + H+ [endoplasmic reticulum]
   Genes: LIPA

61. (arm)
   cholesterol + oleoyl-CoA → pmet_HMR_3641  (endoplasmic reticulum)
   Genes: SOAT1 or SOAT2

62. (No1)
   2.69e-08 prot_P35610 [extracellular] + pmet_HMR_3641 [endoplasmic reticulum] → cholesterol-ester-ol [endoplasmic reticulum] + CoA [endoplasmic reticulum]
   Genes: SOAT1

63. (No1)
   cholesterol-ester-ol [endoplasmic reticulum] + H2O [endoplasmic reticulum] + 6.7022e-07 prot_P38571 [extracellular] → cholesterol [endoplasmic reticulum] + H+ [endoplasmic reticulum] + oleate [endoplasmic reticulum]
   Genes: LIPA

64. (arm)
   (9E)-octadecenoyl-CoA + cholesterol → pmet_HMR_3642  (endoplasmic reticulum)
   Genes: SOAT1 or SOAT2

65. (No1)
   2.69e-08 prot_P35610 [extracellular] + pmet_HMR_3642 [endoplasmic reticulum] → cholesterol-ester-9-octa [endoplasmic reticulum] + CoA [endoplasmic reticulum]
   Genes: SOAT1

66. (No1)
   cholesterol-ester-9-octa [endoplasmic reticulum] + H2O [endoplasmic reticulum] + 6.7022e-07 prot_P38571 [extracellular] → cholesterol [endoplasmic reticulum] + elaidate [endoplasmic reticulum] + H+ [endoplasmic reticulum]
   Genes: LIPA

67. (arm)
   (7Z)-octadecenoyl-CoA + cholesterol → pmet_HMR_3643  (endoplasmic reticulum)
   Genes: SOAT1 or SOAT2

68. (No1)
   2.69e-08 prot_P35610 [extracellular] + pmet_HMR_3643 [endoplasmic reticulum] → cholesterol-ester-7-octade [endoplasmic reticulum] + CoA [endoplasmic reticulum]
   Genes: SOAT1

69. (No2)
   2.69e-08 prot_O75908 [extracellular] + pmet_HMR_3643 [endoplasmic reticulum] → cholesterol-ester-7-octade [endoplasmic reticulum] + CoA [endoplasmic reticulum]
   Genes: SOAT2

70. (arm)
   (6Z,9Z)-octadecadienoyl-CoA + cholesterol → pmet_HMR_3644  (endoplasmic reticulum)
   Genes: SOAT1 or SOAT2

71. (No1)
   2.69e-08 prot_P35610 [extracellular] + pmet_HMR_3644 [endoplasmic reticulum] → cholesterol-ester-6,9-octa [endoplasmic reticulum] + CoA [endoplasmic reticulum]
   Genes: SOAT1

72. (No1)
   cholesterol-ester-6,9-octa [endoplasmic reticulum] + H2O [endoplasmic reticulum] + 6.7022e-07 prot_P38571 [extracellular] → (6Z,9Z)-octadecadienoic acid [endoplasmic reticulum] + cholesterol [endoplasmic reticulum] + H+ [endoplasmic reticulum]
   Genes: LIPA

73. (arm)
   cholesterol + nonadecanoyl-CoA → pmet_HMR_3645  (endoplasmic reticulum)
   Genes: SOAT1 or SOAT2

74. (No1)
   2.69e-08 prot_P35610 [extracellular] + pmet_HMR_3645 [endoplasmic reticulum] → cholesterol-ester-nanode [endoplasmic reticulum] + CoA [endoplasmic reticulum]
   Genes: SOAT1

75. (No1)
   cholesterol-ester-nanode [endoplasmic reticulum] + H2O [endoplasmic reticulum] + 6.7022e-07 prot_P38571 [extracellular] → cholesterol [endoplasmic reticulum] + H+ [endoplasmic reticulum] + nonadecylic acid [endoplasmic reticulum]
   Genes: LIPA

76. (arm)
   cholesterol + eicosanoyl-CoA → pmet_HMR_3646  (endoplasmic reticulum)
   Genes: SOAT1 or SOAT2

77. (No1)
   2.69e-08 prot_P35610 [extracellular] + pmet_HMR_3646 [endoplasmic reticulum] → cholesterol-ester-eico [endoplasmic reticulum] + CoA [endoplasmic reticulum]
   Genes: SOAT1

78. (No1)
   cholesterol-ester-eico [endoplasmic reticulum] + H2O [endoplasmic reticulum] + 6.7022e-07 prot_P38571 [extracellular] → cholesterol [endoplasmic reticulum] + eicosanoate [endoplasmic reticulum] + H+ [endoplasmic reticulum]
   Genes: LIPA

79. (arm)
   (13Z)-eicosenoyl-CoA + cholesterol → pmet_HMR_3647  (endoplasmic reticulum)
   Genes: SOAT1 or SOAT2

80. (No1)
   2.69e-08 prot_P35610 [extracellular] + pmet_HMR_3647 [endoplasmic reticulum] → cholesterol-ester-13-eicose [endoplasmic reticulum] + CoA [endoplasmic reticulum]
   Genes: SOAT1

81. (No1)
   cholesterol-ester-13-eicose [endoplasmic reticulum] + H2O [endoplasmic reticulum] + 6.7022e-07 prot_P38571 [extracellular] → (13Z)-eicosenoic acid [endoplasmic reticulum] + cholesterol [endoplasmic reticulum] + H+ [endoplasmic reticulum]
   Genes: LIPA

82. (arm)
   (11Z)-eicosenoyl-CoA + cholesterol → pmet_HMR_3648  (endoplasmic reticulum)
   Genes: SOAT1 or SOAT2

83. (No1)
   2.69e-08 prot_P35610 [extracellular] + pmet_HMR_3648 [endoplasmic reticulum] → cholesterol-ester-11-eico [endoplasmic reticulum] + CoA [endoplasmic reticulum]
   Genes: SOAT1

84. (No1)
   cholesterol-ester-11-eico [endoplasmic reticulum] + H2O [endoplasmic reticulum] + 6.7022e-07 prot_P38571 [extracellular] → cholesterol [endoplasmic reticulum] + cis-gondoic acid [endoplasmic reticulum]
   Genes: LIPA

85. (arm)
   9-eicosenoyl-CoA + cholesterol → pmet_HMR_3649  (endoplasmic reticulum)
   Genes: SOAT1 or SOAT2

86. (No1)
   2.69e-08 prot_P35610 [extracellular] + pmet_HMR_3649 [endoplasmic reticulum] → cholesterol-ester-9-eicose [endoplasmic reticulum] + CoA [endoplasmic reticulum]
   Genes: SOAT1

87. (No1)
   cholesterol-ester-9-eicose [endoplasmic reticulum] + H2O [endoplasmic reticulum] + 6.7022e-07 prot_P38571 [extracellular] → 9-eicosenoic acid [endoplasmic reticulum] + cholesterol [endoplasmic reticulum] + H+ [endoplasmic reticulum]
   Genes: LIPA

88. (arm)
   (8Z,11Z)-eicosadienoyl-CoA + cholesterol → pmet_HMR_3650  (endoplasmic reticulum)
   Genes: SOAT1 or SOAT2

89. (No1)
   2.69e-08 prot_P35610 [extracellular] + pmet_HMR_3650 [endoplasmic reticulum] → cholesterol-ester-8,11-eico [endoplasmic reticulum] + CoA [endoplasmic reticulum]
   Genes: SOAT1

90. (No1)
   cholesterol-ester-8,11-eico [endoplasmic reticulum] + H2O [endoplasmic reticulum] + 6.7022e-07 prot_P38571 [extracellular] → 8,11-eicosadienoic acid [endoplasmic reticulum] + cholesterol [endoplasmic reticulum] + H+ [endoplasmic reticulum]
   Genes: LIPA

91. (arm)
   (5Z,8Z,11Z)-eicosatrienoyl-CoA + cholesterol → pmet_HMR_3651  (endoplasmic reticulum)
   Genes: SOAT1 or SOAT2

92. (No1)
   2.69e-08 prot_P35610 [extracellular] + pmet_HMR_3651 [endoplasmic reticulum] → cholesterol-ester-5,8,11-eico [endoplasmic reticulum] + CoA [endoplasmic reticulum]
   Genes: SOAT1

93. (No1)
   cholesterol-ester-5,8,11-eico [endoplasmic reticulum] + H2O [endoplasmic reticulum] + 6.7022e-07 prot_P38571 [extracellular] → cholesterol [endoplasmic reticulum] + mead acid [endoplasmic reticulum]
   Genes: LIPA

94. (arm)
   cholesterol + heneicosanoyl-CoA → pmet_HMR_3652  (endoplasmic reticulum)
   Genes: SOAT1 or SOAT2

95. (No1)
   2.69e-08 prot_P35610 [extracellular] + pmet_HMR_3652 [endoplasmic reticulum] → cholesterol-ester-heneico [endoplasmic reticulum] + CoA [endoplasmic reticulum]
   Genes: SOAT1

96. (No1)
   cholesterol-ester-heneico [endoplasmic reticulum] + H2O [endoplasmic reticulum] + 6.7022e-07 prot_P38571 [extracellular] → cholesterol [endoplasmic reticulum] + H+ [endoplasmic reticulum] + henicosanoic acid [endoplasmic reticulum]
   Genes: LIPA

97. (arm)
   cholesterol + docosanoyl-CoA → pmet_HMR_3653  (endoplasmic reticulum)
   Genes: SOAT1 or SOAT2

98. (No1)
   2.69e-08 prot_P35610 [extracellular] + pmet_HMR_3653 [endoplasmic reticulum] → cholesterol-ester-docosa [endoplasmic reticulum] + CoA [endoplasmic reticulum]
   Genes: SOAT1

99. (No1)
   cholesterol-ester-docosa [endoplasmic reticulum] + H2O [endoplasmic reticulum] + 6.7022e-07 prot_P38571 [extracellular] → behenic acid [endoplasmic reticulum] + cholesterol [endoplasmic reticulum] + H+ [endoplasmic reticulum]
   Genes: LIPA

100. (arm)
   (13Z)-docosenoyl-CoA + cholesterol → pmet_HMR_3654  (endoplasmic reticulum)
   Genes: SOAT1 or SOAT2

101. (No1)
   2.69e-08 prot_P35610 [extracellular] + pmet_HMR_3654 [endoplasmic reticulum] → cholesterol-ester-13-docose [endoplasmic reticulum] + CoA [endoplasmic reticulum]
   Genes: SOAT1

102. (No1)
   cholesterol-ester-13-docose [endoplasmic reticulum] + H2O [endoplasmic reticulum] + 6.7022e-07 prot_P38571 [extracellular] → cholesterol [endoplasmic reticulum] + cis-erucic acid [endoplasmic reticulum] + H+ [endoplasmic reticulum]
   Genes: LIPA

103. (arm)
   (11Z)-docosenoyl-CoA + cholesterol → pmet_HMR_3655  (endoplasmic reticulum)
   Genes: SOAT1 or SOAT2

104. (No1)
   2.69e-08 prot_P35610 [extracellular] + pmet_HMR_3655 [endoplasmic reticulum] → cholesterol-ester-11-docose [endoplasmic reticulum] + CoA [endoplasmic reticulum]
   Genes: SOAT1

105. (No1)
   cholesterol-ester-11-docose [endoplasmic reticulum] + H2O [endoplasmic reticulum] + 6.7022e-07 prot_P38571 [extracellular] → cholesterol [endoplasmic reticulum] + cis-cetoleic acid [endoplasmic reticulum] + H+ [endoplasmic reticulum]
   Genes: LIPA

106. (arm)
   cholesterol + tricosanoyl-CoA → pmet_HMR_3656  (endoplasmic reticulum)
   Genes: SOAT1 or SOAT2

107. (No1)
   2.69e-08 prot_P35610 [extracellular] + pmet_HMR_3656 [endoplasmic reticulum] → cholesterol-ester-trico [endoplasmic reticulum] + CoA [endoplasmic reticulum]
   Genes: SOAT1

108. (No1)
   cholesterol-ester-trico [endoplasmic reticulum] + H2O [endoplasmic reticulum] + 6.7022e-07 prot_P38571 [extracellular] → cholesterol [endoplasmic reticulum] + H+ [endoplasmic reticulum] + tricosanoic acid [endoplasmic reticulum]
   Genes: LIPA

109. (arm)
   cholesterol + tetracosanoyl-CoA → pmet_HMR_3657  (endoplasmic reticulum)
   Genes: SOAT1 or SOAT2

110. (No1)
   2.69e-08 prot_P35610 [extracellular] + pmet_HMR_3657 [endoplasmic reticulum] → cholesterol-ester-tetraco [endoplasmic reticulum] + CoA [endoplasmic reticulum]
   Genes: SOAT1

111. (No1)
   cholesterol-ester-tetraco [endoplasmic reticulum] + H2O [endoplasmic reticulum] + 6.7022e-07 prot_P38571 [extracellular] → cholesterol [endoplasmic reticulum] + H+ [endoplasmic reticulum] + lignocerate [endoplasmic reticulum]
   Genes: LIPA

112. (arm)
   (15Z)-tetracosenoyl-CoA + cholesterol → pmet_HMR_3658  (endoplasmic reticulum)
   Genes: SOAT1 or SOAT2

113. (No1)
   2.69e-08 prot_P35610 [extracellular] + pmet_HMR_3658 [endoplasmic reticulum] → cholesterol-ester-15-tetra [endoplasmic reticulum] + CoA [endoplasmic reticulum]
   Genes: SOAT1

114. (No1)
   cholesterol-ester-15-tetra [endoplasmic reticulum] + H2O [endoplasmic reticulum] + 6.7022e-07 prot_P38571 [extracellular] → cholesterol [endoplasmic reticulum] + H+ [endoplasmic reticulum] + nervonic acid [endoplasmic reticulum]
   Genes: LIPA

115. (arm)
   cholesterol + hexacosanoyl-CoA → pmet_HMR_3659  (endoplasmic reticulum)
   Genes: SOAT1 or SOAT2

116. (No1)
   2.69e-08 prot_P35610 [extracellular] + pmet_HMR_3659 [endoplasmic reticulum] → cholesterol-ester-hexacosa [endoplasmic reticulum] + CoA [endoplasmic reticulum]
   Genes: SOAT1

117. (No1)
   cholesterol-ester-hexacosa [endoplasmic reticulum] + H2O [endoplasmic reticulum] + 6.7022e-07 prot_P38571 [extracellular] → cerotic acid [endoplasmic reticulum] + cholesterol [endoplasmic reticulum] + H+ [endoplasmic reticulum]
   Genes: LIPA

118. (arm)
   cholesterol + hexacosenoyl-CoA → pmet_HMR_3660  (endoplasmic reticulum)
   Genes: SOAT1 or SOAT2

119. (No1)
   2.69e-08 prot_P35610 [extracellular] + pmet_HMR_3660 [endoplasmic reticulum] → cholesterol-ester-hexecose [endoplasmic reticulum] + CoA [endoplasmic reticulum]
   Genes: SOAT1

120. (No1)
   cholesterol-ester-hexecose [endoplasmic reticulum] + H2O [endoplasmic reticulum] + 6.7022e-07 prot_P38571 [extracellular] → cholesterol [endoplasmic reticulum] + H+ [endoplasmic reticulum] + ximenic acid [endoplasmic reticulum]
   Genes: LIPA